# Metabolic pathways - Anabaena sp. 90 (part 2 of 6)
KEGG pathway anb01100
Organism: Anabaena sp. 90 (Prokaryotes > Bacteria > Cyanobacteriota > Anabaena)
Derived from the reference map by orthology, which does not show that the pathway is active here.
Only part of this genome's gene assignments is listed here.

C5 isoprenoid biosynthesis, non-mevalonate pathway (module M00096, complete in this genome)
Step 6: 2-C-Methyl-D-erythritol 2,4-cyclodiphosphate <=> 1-Hydroxy-2-methyl-2-butenyl 4-diphosphate. 2-C-Methyl-D-erythritol 2,4-cyclodiphosphate + 2 Reduced ferredoxin <=> 1-Hydroxy-2-methyl-2-butenyl 4-diphosphate + H2O + 2 Oxidized ferredoxin (R08689, EC 1.17.7.1). Catalysed by (E)-4-hydroxy-3-methylbut-2-enyl-diphosphate synthase: ispG (ANA_C10964). Alternatively: 1-Hydroxy-2-methyl-2-butenyl 4-diphosphate + H2O + Oxidized flavodoxin <=> 2-C-Methyl-D-erythritol 2,4-cyclodiphosphate + Reduced flavodoxin (R10859, EC 1.17.7.3). Catalysed by (E)-4-hydroxy-3-methylbut-2-enyl-diphosphate synthase: ispG.
Step 7: 1-Hydroxy-2-methyl-2-butenyl 4-diphosphate <=> Isopentenyl diphosphate. 1-Hydroxy-2-methyl-2-butenyl 4-diphosphate + 2 Reduced ferredoxin + 2 H+ <=> Isopentenyl diphosphate + 2 Oxidized ferredoxin + H2O (R05884, EC 1.17.7.4). Catalysed by 4-hydroxy-3-methylbut-2-en-1-yl diphosphate reductase: ANA_C11504.
Step 8: Isopentenyl diphosphate <=> Dimethylallyl diphosphate (R01123, EC 5.3.3.2). Catalysed by isopentenyl-diphosphate Delta-isomerase: ANA_C20596.

Lysine biosynthesis, DAP aminotransferase pathway, aspartate => lysine (module M00527, complete in this genome)
Step 1: L-Aspartate <=> 4-Phospho-L-aspartate. ATP + L-Aspartate <=> ADP + 4-Phospho-L-aspartate (R00480, EC 2.7.2.4). Catalysed by aspartate kinase: lysC (ANA_C11753).
Step 2: 4-Phospho-L-aspartate <=> L-Aspartate 4-semialdehyde. L-Aspartate 4-semialdehyde + Orthophosphate + NADP+ <=> 4-Phospho-L-aspartate + NADPH + H+ (R02291, EC 1.2.1.11). Catalysed by aspartate-semialdehyde dehydrogenase: asd (ANA_C10087).
Step 3: L-Aspartate 4-semialdehyde <=> (2S,4S)-4-Hydroxy-2,3,4,5-tetrahydrodipicolinate. L-Aspartate 4-semialdehyde + Pyruvate <=> (2S,4S)-4-Hydroxy-2,3,4,5-tetrahydrodipicolinate + H2O (R10147, EC 4.3.3.7). Catalysed by 4-hydroxy-tetrahydrodipicolinate synthase: dapA (ANA_C10085).
Step 4: (2S,4S)-4-Hydroxy-2,3,4,5-tetrahydrodipicolinate <=> 2,3,4,5-Tetrahydrodipicolinate. 2,3,4,5-Tetrahydrodipicolinate + NAD+ + H2O <=> (2S,4S)-4-Hydroxy-2,3,4,5-tetrahydrodipicolinate + NADH + H+ (R04198, EC 1.17.1.8). Catalysed by 4-hydroxy-tetrahydrodipicolinate reductase: dapB (ANA_C11105). Alternatively: 2,3,4,5-Tetrahydrodipicolinate + NADP+ + H2O <=> (2S,4S)-4-Hydroxy-2,3,4,5-tetrahydrodipicolinate + NADPH + H+ (R04199, EC 1.17.1.8). Catalysed by 4-hydroxy-tetrahydrodipicolinate reductase: dapB.
Step 5: 2,3,4,5-Tetrahydrodipicolinate <=> LL-2,6-Diaminoheptanedioate. LL-2,6-Diaminoheptanedioate + 2-Oxoglutarate <=> 2,3,4,5-Tetrahydrodipicolinate + L-Glutamate + H2O (R07613, EC 2.6.1.83). Catalysed by LL-diaminopimelate aminotransferase: ANA_C11356, ANA_C20087.
Step 6: LL-2,6-Diaminoheptanedioate <=> meso-2,6-Diaminoheptanedioate (R02735, EC 5.1.1.7). Catalysed by diaminopimelate epimerase: dapF (ANA_C11652).
Step 7: meso-2,6-Diaminoheptanedioate <=> L-Lysine. meso-2,6-Diaminoheptanedioate <=> L-Lysine + CO2 (R00451, EC 4.1.1.20). Catalysed by diaminopimelate decarboxylase: lysA (ANA_C12790), lysA (ANA_C20373).

PreQ1 biosynthesis, GTP => 7-Aminomethyl-7-deazaguanine (module M00988, complete in this genome)
Step 1: GTP <=> Formamidopyrimidine nucleoside triphosphate. GTP + H2O <=> Formamidopyrimidine nucleoside triphosphate (R00428, EC 3.5.4.16). Catalysed by GTP cyclohydrolase IA: folE (ANA_C11206), folE (ANA_C11408).
Step 2: Formamidopyrimidine nucleoside triphosphate <=> 2,5-Diaminopyrimidine nucleoside triphosphate. Formamidopyrimidine nucleoside triphosphate + H2O <=> 2,5-Diaminopyrimidine nucleoside triphosphate + Formate (R05046, EC 3.5.4.16). Catalysed by GTP cyclohydrolase IA: folE.
Step 3: 2,5-Diaminopyrimidine nucleoside triphosphate <=> 2,5-Diamino-6-(5'-triphosphoryl-3',4'-trihydroxy-2'-oxopentyl)-amino-4-oxopyrimidine (R05048, EC 3.5.4.16). Catalysed by GTP cyclohydrolase IA: folE.
Step 4: 2,5-Diamino-6-(5'-triphosphoryl-3',4'-trihydroxy-2'-oxopentyl)-amino-4-oxopyrimidine <=> 7,8-Dihydroneopterin 3'-triphosphate. 7,8-Dihydroneopterin 3'-triphosphate + H2O <=> 2,5-Diamino-6-(5'-triphosphoryl-3',4'-trihydroxy-2'-oxopentyl)-amino-4-oxopyrimidine (R04639, EC 3.5.4.16). Catalysed by GTP cyclohydrolase IA: folE.
Step 5: 7,8-Dihydroneopterin 3'-triphosphate <=> 6-Carboxy-5,6,7,8-tetrahydropterin. 7,8-Dihydroneopterin 3'-triphosphate + H2O <=> 6-Carboxy-5,6,7,8-tetrahydropterin + Acetaldehyde + Triphosphate (R09959, EC 4.1.2.50). Catalysed by 6-pyruvoyltetrahydropterin/6-carboxytetrahydropterin synthase: queD (ANA_C13754), ANA_C20722.
Step 6: 6-Carboxy-5,6,7,8-tetrahydropterin <=> 7-Carboxy-7-carbaguanine. 6-Carboxy-5,6,7,8-tetrahydropterin <=> 7-Carboxy-7-carbaguanine + Ammonia (R10002, EC 4.3.99.3). Catalysed by 7-carboxy-7-deazaguanine synthase: ANA_C13753.
Step 7: 7-Carboxy-7-carbaguanine <=> 7-Cyano-7-carbaguanine. 2 ATP + Ammonia + 7-Carboxy-7-carbaguanine <=> 2 AMP + 2 Diphosphate + 7-Cyano-7-carbaguanine (R09978, EC 6.3.4.20). Catalysed by 7-cyano-7-deazaguanine synthase: exsB (ANA_C10446).
Step 8: 7-Cyano-7-carbaguanine <=> 7-Aminomethyl-7-carbaguanine. 7-Aminomethyl-7-carbaguanine + 2 NADP+ <=> 7-Cyano-7-carbaguanine + 2 NADPH + 2 H+ (R07605, EC 1.7.1.13). Catalysed by 7-cyano-7-deazaguanine reductase: queF (ANA_C11351).

Citrate cycle, first carbon oxidation, oxaloacetate => 2-oxoglutarate (module M00010, complete in this genome)
Step 1: Oxaloacetate + Acetyl-CoA <=> Citrate. Citrate + CoA <=> Acetyl-CoA + H2O + Oxaloacetate (R00351, EC 2.3.3.1). Catalysed by citrate synthase: ANA_C12400.
Step 2: Citrate <=> Isocitrate. Citrate <=> cis-Aconitate + H2O (R01325, EC 4.2.1.3). Catalysed by aconitate hydratase 2 / 2-methylisocitrate dehydratase: acnB (ANA_C20063). Then: Isocitrate <=> cis-Aconitate + H2O (R01900, EC 4.2.1.3). Catalysed by aconitate hydratase 2 / 2-methylisocitrate dehydratase: acnB. Alternatively: Citrate <=> Isocitrate (R01324, EC 4.2.1.3). Catalysed by aconitate hydratase 2 / 2-methylisocitrate dehydratase: acnB.
Step 3: Isocitrate <=> 2-Oxoglutarate. Isocitrate + NADP+ <=> Oxalosuccinate + NADPH + H+ (R01899, EC 1.1.1.42). Catalysed by isocitrate dehydrogenase: ANA_C10752. Then: Oxalosuccinate <=> 2-Oxoglutarate + CO2 (R00268, EC 1.1.1.42). Catalysed by isocitrate dehydrogenase: ANA_C10752. Alternatively: Isocitrate + NADP+ <=> 2-Oxoglutarate + CO2 + NADPH + H+ (R00267, EC 1.1.1.42). Catalysed by isocitrate dehydrogenase: ANA_C10752.

UDP-MurNAc biosynthesis, Fru-6P => UDP-MurNAc (module M00995, complete in this genome)
Step 1: D-Fructose 6-phosphate <=> D-Glucosamine 6-phosphate. L-Glutamine + D-Fructose 6-phosphate <=> L-Glutamate + D-Glucosamine 6-phosphate (R00768, EC 2.6.1.16). Catalysed by glutamine---fructose-6-phosphate transaminase (isomerizing): glmS (ANA_C12383).
Step 2: D-Glucosamine 6-phosphate <=> alpha-D-Glucosamine 1-phosphate. alpha-D-Glucosamine 1-phosphate <=> D-Glucosamine 6-phosphate (R02060, EC 5.4.2.10). Catalysed by phosphoglucosamine mutase: glmM (ANA_C12137).
Step 3: alpha-D-Glucosamine 1-phosphate <=> N-Acetyl-alpha-D-glucosamine 1-phosphate. Acetyl-CoA + alpha-D-Glucosamine 1-phosphate <=> CoA + N-Acetyl-alpha-D-glucosamine 1-phosphate (R05332, EC 2.3.1.157). Catalysed by bifunctional UDP-N-acetylglucosamine pyrophosphorylase / glucosamine-1-phosphate N-acetyltransferase: glmU (ANA_C11779).
Step 4: N-Acetyl-alpha-D-glucosamine 1-phosphate <=> UDP-N-acetyl-alpha-D-glucosamine. UTP + N-Acetyl-alpha-D-glucosamine 1-phosphate <=> Diphosphate + UDP-N-acetyl-alpha-D-glucosamine (R00416, EC 2.7.7.23). Catalysed by bifunctional UDP-N-acetylglucosamine pyrophosphorylase / glucosamine-1-phosphate N-acetyltransferase: glmU.
Step 5: UDP-N-acetyl-alpha-D-glucosamine <=> UDP-N-acetyl-3-(1-carboxyvinyl)-D-glucosamine. Phosphoenolpyruvate + UDP-N-acetyl-alpha-D-glucosamine <=> UDP-N-acetyl-3-(1-carboxyvinyl)-D-glucosamine + Orthophosphate (R00660, EC 2.5.1.7). Catalysed by UDP-N-acetylglucosamine 1-carboxyvinyltransferase: ANA_C10661.
Step 6: UDP-N-acetyl-3-(1-carboxyvinyl)-D-glucosamine <=> UDP-N-acetylmuramate. UDP-N-acetylmuramate + NAD+ <=> UDP-N-acetyl-3-(1-carboxyvinyl)-D-glucosamine + NADH + H+ (R03191, EC 1.3.1.98). Catalysed by UDP-N-acetylmuramate dehydrogenase: murB (ANA_C12499). Alternatively: UDP-N-acetylmuramate + NADP+ <=> UDP-N-acetyl-3-(1-carboxyvinyl)-D-glucosamine + NADPH + H+ (R03192, EC 1.3.1.98). Catalysed by UDP-N-acetylmuramate dehydrogenase: murB.

Tryptophan biosynthesis, chorismate => tryptophan (module M00023, complete in this genome)
Step 1: Chorismate <=> Anthranilate. Chorismate + Ammonia <=> Anthranilate + Pyruvate + H2O (R00985, EC 4.1.3.27). Catalysed by anthranilate synthase component I: trpE (ANA_C11720); anthranilate synthase component II: ANA_C11144. Alternatively: Chorismate + L-Glutamine <=> Anthranilate + Pyruvate + L-Glutamate (R00986, EC 4.1.3.27). Catalysed by anthranilate synthase component I: trpE; anthranilate synthase component II: ANA_C11144.
Step 2: Anthranilate <=> N-(5-Phospho-D-ribosyl)anthranilate. N-(5-Phospho-D-ribosyl)anthranilate + Diphosphate <=> Anthranilate + 5-Phospho-alpha-D-ribose 1-diphosphate (R01073, EC 2.4.2.18). Catalysed by anthranilate phosphoribosyltransferase: trpD (ANA_C10756).
Step 3: N-(5-Phospho-D-ribosyl)anthranilate <=> 1-(2-Carboxyphenylamino)-1-deoxy-D-ribulose 5-phosphate (R03509, EC 5.3.1.24). Catalysed by phosphoribosylanthranilate isomerase: trpF (ANA_C11205).
Step 4: 1-(2-Carboxyphenylamino)-1-deoxy-D-ribulose 5-phosphate <=> Indoleglycerol phosphate. 1-(2-Carboxyphenylamino)-1-deoxy-D-ribulose 5-phosphate <=> Indoleglycerol phosphate + CO2 + H2O (R03508, EC 4.1.1.48). Catalysed by indole-3-glycerol phosphate synthase: ANA_C12569, trpC (ANA_C13177).
Step 5: Indoleglycerol phosphate <=> L-Tryptophan. L-Serine + Indoleglycerol phosphate <=> L-Tryptophan + D-Glyceraldehyde 3-phosphate + H2O (R02722, EC 4.2.1.20). Catalysed by tryptophan synthase alpha chain: trpA (ANA_C10878); tryptophan synthase beta chain: trpB (ANA_C10214).

Threonine biosynthesis, aspartate => homoserine => threonine (module M00018, complete in this genome)
Step 1: L-Aspartate <=> 4-Phospho-L-aspartate. Reaction R00480 (lysC), as in step 1 of module M00527.
Step 2: 4-Phospho-L-aspartate <=> L-Aspartate 4-semialdehyde. Reaction R02291 (asd), as in step 2 of module M00527.
Step 3: L-Aspartate 4-semialdehyde <=> L-Homoserine. L-Homoserine + NAD+ <=> L-Aspartate 4-semialdehyde + NADH + H+ (R01773, EC 1.1.1.3). Catalysed by homoserine dehydrogenase: ANA_C12306. Alternatively: L-Homoserine + NADP+ <=> L-Aspartate 4-semialdehyde + NADPH + H+ (R01775, EC 1.1.1.3). Catalysed by homoserine dehydrogenase: ANA_C12306.
Step 4: L-Homoserine <=> O-Phospho-L-homoserine. ATP + L-Homoserine <=> ADP + O-Phospho-L-homoserine (R01771, EC 2.7.1.39). Catalysed by homoserine kinase: thrB (ANA_C11136).
Step 5: O-Phospho-L-homoserine <=> L-Threonine. O-Phospho-L-homoserine + H2O <=> L-Threonine + Orthophosphate (R01466, EC 4.2.3.1). Catalysed by threonine synthase: thrC (ANA_C13331), thrC (ANA_C20238).

Ornithine-ammonia cycle (module M00978, complete in this genome)
Step 1: Ammonia <=> L-Glutamine. ATP + L-Glutamate + Ammonia <=> ADP + Orthophosphate + L-Glutamine (R00253, EC 6.3.1.2). Catalysed by glutamine synthetase: glnA (ANA_C12476).
Step 2: L-Glutamine <=> Carbamoyl phosphate. 2 ATP + L-Glutamine + HCO3- + H2O <=> 2 ADP + Orthophosphate + L-Glutamate + Carbamoyl phosphate (R00575, EC 6.3.5.5). Catalysed by carbamoyl-phosphate synthase large subunit: ANA_C12546; carbamoyl-phosphate synthase small subunit: carA (ANA_C10760).
Step 3: Carbamoyl phosphate <=> L-Citrulline. Carbamoyl phosphate + L-Ornithine <=> Orthophosphate + L-Citrulline (R01398, EC 2.1.3.3). Catalysed by ornithine carbamoyltransferase: ANA_C12997.
Step 4: L-Citrulline <=> N-(L-Arginino)succinate. ATP + L-Citrulline + L-Aspartate <=> AMP + Diphosphate + N-(L-Arginino)succinate (R01954, EC 6.3.4.5). Catalysed by argininosuccinate synthase: argG (ANA_C11537).
Step 5: N-(L-Arginino)succinate <=> L-Arginine. N-(L-Arginino)succinate <=> Fumarate + L-Arginine (R01086, EC 4.3.2.1). Catalysed by argininosuccinate lyase: argH (ANA_C11918).
Step 6: L-Arginine <=> CO2 + Ammonia. L-Arginine + 2 H2O <=> L-Ornithine + CO2 + 2 Ammonia (R13308, EC 3.5.3.27). Catalysed by arginine dihydrolase / ornithine cyclodeaminase: ANA_C12142.

Ornithine biosynthesis, glutamate => ornithine (module M00028, complete in this genome)
Step 1: L-Glutamate <=> N-Acetyl-L-glutamate. Acetyl-CoA + L-Glutamate <=> CoA + N-Acetyl-L-glutamate (R00259, EC 2.3.1.1). Catalysed by glutamate N-acetyltransferase / amino-acid N-acetyltransferase: argJ (ANA_C12470).
Step 2: N-Acetyl-L-glutamate <=> N-Acetyl-L-glutamate 5-phosphate. ATP + N-Acetyl-L-glutamate <=> ADP + N-Acetyl-L-glutamate 5-phosphate (R02649, EC 2.7.2.8). Catalysed by acetylglutamate kinase: argB (ANA_C20614).
Step 3: N-Acetyl-L-glutamate 5-phosphate <=> N-Acetyl-L-glutamate 5-semialdehyde. N-Acetyl-L-glutamate 5-semialdehyde + Orthophosphate + NADP+ <=> N-Acetyl-L-glutamate 5-phosphate + NADPH + H+ (R03443, EC 1.2.1.38). Catalysed by N-acetyl-gamma-glutamyl-phosphate reductase: argC (ANA_C12332).
Step 4: N-Acetyl-L-glutamate 5-semialdehyde <=> N-Acetylornithine. N-Acetylornithine + 2-Oxoglutarate <=> N-Acetyl-L-glutamate 5-semialdehyde + L-Glutamate (R02283, EC 2.6.1.11). Catalysed by acetylornithine/N-succinyldiaminopimelate aminotransferase: argD (ANA_C11005).
Step 5: N-Acetylornithine <=> L-Ornithine. N-Acetylornithine + L-Glutamate <=> L-Ornithine + N-Acetyl-L-glutamate (R02282, EC 2.3.1.35). Catalysed by glutamate N-acetyltransferase / amino-acid N-acetyltransferase: argJ.

Guanine ribonucleotide biosynthesis, IMP => GDP,GTP (module M00050, complete in this genome)
Step 1: IMP <=> Xanthosine 5'-phosphate. IMP + NAD+ + H2O <=> Xanthosine 5'-phosphate + NADH + H+ (R01130, EC 1.1.1.205). Catalysed by IMP dehydrogenase: ANA_C11124.
Step 2: Xanthosine 5'-phosphate <=> GMP. ATP + Xanthosine 5'-phosphate + Ammonia <=> AMP + Diphosphate + GMP (R01230, EC 6.3.5.2). Catalysed by GMP synthase (glutamine-hydrolysing): guaA (ANA_C13684). Alternatively: ATP + Xanthosine 5'-phosphate + L-Glutamine + H2O <=> AMP + Diphosphate + GMP + L-Glutamate (R01231, EC 6.3.5.2). Catalysed by GMP synthase (glutamine-hydrolysing): guaA.
Step 3: GMP <=> GDP. ATP + GMP <=> ADP + GDP (R00332, EC 2.7.4.8). Catalysed by guanylate kinase: gmk (ANA_C12801).
Step 4: GDP <=> GTP. ATP + GDP <=> ADP + GTP (R00330, EC 2.7.4.6). Catalysed by nucleoside-diphosphate kinase: ANA_C12230.

Pyrimidine ribonucleotide biosynthesis, UMP => UDP/UTP,CDP/CTP (module M00052, complete in this genome)
Step 1: UMP <=> UDP. ATP + UMP <=> ADP + UDP (R00158, EC 2.7.4.22). Catalysed by uridylate kinase: pyrH (ANA_C13572).
Step 2: UDP <=> UTP. ATP + UDP <=> ADP + UTP (R00156, EC 2.7.4.6). Catalysed by nucleoside-diphosphate kinase: ANA_C12230.
Step 3: UTP <=> CTP. ATP + UTP + Ammonia <=> ADP + Orthophosphate + CTP (R00571, EC 6.3.4.2). Catalysed by CTP synthase: pyrG (ANA_C12185). Alternatively: ATP + UTP + L-Glutamine + H2O <=> ADP + Orthophosphate + CTP + L-Glutamate (R00573, EC 6.3.4.2). Catalysed by CTP synthase: pyrG.
Step 4: CTP <=> CDP. ATP + CDP <=> ADP + CTP (R00570, EC 2.7.4.6). Catalysed by nucleoside-diphosphate kinase: ANA_C12230.

NAD biosynthesis, aspartate => quinolinate => NAD (module M00115, complete in this genome)
Step 1: L-Aspartate <=> Iminoaspartate. L-Aspartate + Oxygen <=> Iminoaspartate + Hydrogen peroxide (R00481, EC 1.4.3.16). Catalysed by L-aspartate oxidase: nadB (ANA_C13322).
Step 2: Iminoaspartate <=> Quinolinate. Quinolinate + 2 H2O + Orthophosphate <=> Iminoaspartate + Glycerone phosphate (R04292, EC 2.5.1.72). Catalysed by quinolinate synthase: nadA (ANA_C20647).
Step 3: Quinolinate <=> Nicotinate D-ribonucleotide. Nicotinate D-ribonucleotide + Diphosphate + CO2 <=> Quinolinate + 5-Phospho-alpha-D-ribose 1-diphosphate (R03348, EC 2.4.2.19). Catalysed by nicotinate-nucleotide pyrophosphorylase (carboxylating): nadC (ANA_C13792).
Step 4: Nicotinate D-ribonucleotide <=> Deamino-NAD+. ATP + Nicotinate D-ribonucleotide <=> Diphosphate + Deamino-NAD+ (R03005, EC 2.7.7.18). Catalysed by nicotinate-nucleotide adenylyltransferase: nadD (ANA_C10557).
Step 5: Deamino-NAD+ <=> NAD+. ATP + Deamino-NAD+ + L-Glutamine + H2O <=> AMP + Diphosphate + NAD+ + L-Glutamate (R00257, EC 6.3.5.1). Catalysed by NAD+ synthase (glutamine-hydrolysing): ANA_C10555.

Coenzyme A biosynthesis, pantothenate => CoA (module M00120, complete in this genome)
Step 1: Pantothenate <=> D-4'-Phosphopantothenate. ATP + Pantothenate <=> ADP + D-4'-Phosphopantothenate (R03018, EC 2.7.1.33). Catalysed by type III pantothenate kinase: ANA_C20466.
Step 2: D-4'-Phosphopantothenate <=> (R)-4'-Phosphopantothenoyl-L-cysteine. CTP + D-4'-Phosphopantothenate + L-Cysteine <=> CMP + Diphosphate + (R)-4'-Phosphopantothenoyl-L-cysteine (R04231, EC 6.3.2.5). Catalysed by phosphopantothenoylcysteine decarboxylase / phosphopantothenate---cysteine ligase: ANA_C10588.
Step 3: (R)-4'-Phosphopantothenoyl-L-cysteine <=> Pantetheine 4'-phosphate. (R)-4'-Phosphopantothenoyl-L-cysteine <=> Pantetheine 4'-phosphate + CO2 (R03269, EC 4.1.1.36). Catalysed by phosphopantothenoylcysteine decarboxylase / phosphopantothenate---cysteine ligase: ANA_C10588.
Step 4: Pantetheine 4'-phosphate <=> Dephospho-CoA. ATP + Pantetheine 4'-phosphate <=> Diphosphate + Dephospho-CoA (R03035, EC 2.7.7.3). Catalysed by pantetheine-phosphate adenylyltransferase: coaD (ANA_C10995).
Step 5: Dephospho-CoA <=> CoA. ATP + Dephospho-CoA <=> ADP + CoA (R00130, EC 2.7.1.24). Catalysed by dephospho-CoA kinase: coaE (ANA_C11721).

Molybdenum cofactor biosynthesis, GTP => molybdenum cofactor (module M00880, complete in this genome)
Step 1: GTP <=> (8S)-3',8-Cyclo-7,8-dihydroguanosine 5'-triphosphate. GTP + S-Adenosyl-L-methionine + Reduced acceptor <=> (8S)-3',8-Cyclo-7,8-dihydroguanosine 5'-triphosphate + 5'-Deoxyadenosine + L-Methionine + Acceptor (R09394, EC 4.1.99.22). Catalysed by GTP 3',8-cyclase: moaA (ANA_C10286).
Step 2: (8S)-3',8-Cyclo-7,8-dihydroguanosine 5'-triphosphate <=> Precursor Z. (8S)-3',8-Cyclo-7,8-dihydroguanosine 5'-triphosphate + H2O <=> Precursor Z + Diphosphate (R11372, EC 4.6.1.17). Catalysed by cyclic pyranopterin monophosphate synthase: moaC (ANA_C13392).
Step 3: Precursor Z <=> Molybdopterin. Precursor Z + 2 Thiocarboxy-[sulfur-carrier protein] <=> Molybdopterin + 2 Sulfur-carrier protein (R09395, EC 2.8.1.12). Catalysed by molybdopterin synthase catalytic subunit: moaE (ANA_C11819).
Step 4: Molybdopterin <=> Adenylated molybdopterin. ATP + Molybdopterin <=> Diphosphate + Adenylated molybdopterin (R09726, EC 2.7.7.75). Catalysed by molybdopterin adenylyltransferase: moaB (ANA_C13294).
Step 5: Adenylated molybdopterin <=> Molybdoenzyme molybdenum cofactor. Adenylated molybdopterin + Molybdate <=> Molybdoenzyme molybdenum cofactor + AMP + H2O (R09735, EC 2.10.1.1). Catalysed by molybdopterin molybdotransferase: moeA (ANA_C11609).

Biotin biosynthesis, BioU pathway, pimeloyl-ACP/CoA => biotin (module M00950, complete in this genome)
Step 1: Pimeloyl-[acyl-carrier protein] <=> 8-Amino-7-oxononanoate. Pimeloyl-[acyl-carrier protein] + L-Alanine <=> 8-Amino-7-oxononanoate + Acyl-carrier protein + CO2 (R10124, EC 2.3.1.47). Catalysed by 8-amino-7-oxononanoate synthase: bioF (ANA_C12943).
Step 2: New starting compound: Pimeloyl-CoA <=> 8-Amino-7-oxononanoate. Pimeloyl-CoA + L-Alanine <=> 8-Amino-7-oxononanoate + CoA + CO2 (R03210, EC 2.3.1.47). Catalysed by 8-amino-7-oxononanoate synthase: bioF.
Step 3: 8-Amino-7-oxononanoate <=> 8-Amino-7-(carboxyamino)nonanoate. 8-Amino-7-oxononanoate + Protein lysine + CO2 <=> 8-Amino-7-(carboxyamino)nonanoate + [Protein]-(S)-2-amino-6-oxohexanoate (R12935, EC 2.6.1.121). Catalysed by 8-amino-7-oxononanoate carboxylating dehydrogenase: ANA_C13203.
Step 4: 8-Amino-7-(carboxyamino)nonanoate <=> Dethiobiotin. 8-Amino-7-(carboxyamino)nonanoate + ATP <=> Dethiobiotin + ADP + Orthophosphate (R12934, EC 6.3.3.3). Catalysed by dethiobiotin synthetase: bioD (ANA_C12597).
Step 5: Dethiobiotin <=> Biotin. Dethiobiotin + Sulfur donor + 2 S-Adenosyl-L-methionine + 2 e- + 2 H+ <=> Biotin + 2 L-Methionine + 2 5'-Deoxyadenosine (R01078, EC 2.8.1.6). Catalysed by biotin synthase: bioB (ANA_C13733).

GDP-D-Rha4N biosynthesis, Fru-6P => GDP-D-Rha4N (module M01006, complete in this genome)
Step 1: D-Fructose 6-phosphate <=> D-Mannose 6-phosphate. D-Mannose 6-phosphate <=> D-Fructose 6-phosphate (R00772, EC 5.3.1.8). Catalysed by mannose-6-phosphate isomerase: ANA_C10132.
Step 2: D-Mannose 6-phosphate <=> D-Mannose 1-phosphate (R01818, EC 5.4.2.8). Catalysed by mannose-1-phosphate guanylyltransferase / phosphomannomutase: ANA_C12017.
Step 3: D-Mannose 1-phosphate <=> GDP-mannose. GTP + D-Mannose 1-phosphate <=> Diphosphate + GDP-mannose (R00885, EC 2.7.7.13). Catalysed by mannose-1-phosphate guanylyltransferase: ANA_C12227; mannose-1-phosphate guanylyltransferase: ANA_C10234; mannose-1-phosphate guanylyltransferase / phosphomannomutase: ANA_C12017.
Step 4: GDP-mannose <=> GDP-4-dehydro-6-deoxy-D-mannose. GDP-mannose <=> GDP-4-dehydro-6-deoxy-D-mannose + H2O (R00888, EC 4.2.1.47). Catalysed by GDPmannose 4,6-dehydratase: gmd (ANA_C10814), gmd (ANA_C12615).
Step 5: GDP-4-dehydro-6-deoxy-D-mannose <=> GDP-4-amino-4,6-dideoxy-alpha-D-mannose. GDP-4-amino-4,6-dideoxy-alpha-D-mannose + 2-Oxoglutarate <=> GDP-4-dehydro-6-deoxy-D-mannose + L-Glutamate (R10460, EC 2.6.1.102). Catalysed by perosamine synthetase: ANA_C12624.

Adenine ribonucleotide biosynthesis, IMP => ADP,ATP (module M00049, complete in this genome)
Step 1: IMP <=> N6-(1,2-Dicarboxyethyl)-AMP. GTP + IMP + L-Aspartate <=> GDP + Orthophosphate + N6-(1,2-Dicarboxyethyl)-AMP (R01135, EC 6.3.4.4). Catalysed by adenylosuccinate synthase: purA (ANA_C20403).
Step 2: N6-(1,2-Dicarboxyethyl)-AMP <=> AMP. N6-(1,2-Dicarboxyethyl)-AMP <=> Fumarate + AMP (R01083, EC 4.3.2.2). Catalysed by adenylosuccinate lyase: purB.
Step 3: AMP <=> ADP. ATP + AMP <=> 2 ADP (R00127, EC 2.7.4.3). Catalysed by adenylate kinase: ANA_C11251, ANA_C11485.
Step 4: ADP <=> ATP. ATP + NDP <=> ADP + Nucleoside triphosphate (R00331, EC 2.7.4.6). Catalysed by nucleoside-diphosphate kinase: ANA_C12230.

Glycine cleavage system (module M00621, complete in this genome)
Step 1: Glycine + Lipoylprotein <=> [Protein]-S8-aminomethyldihydrolipoyllysine + CO2 (R03425, EC 1.4.4.2). Catalysed by glycine cleavage system P protein (glycine dehydrogenase): gcvP (ANA_C13314).
Step 2: [Protein]-S8-aminomethyldihydrolipoyllysine + Tetrahydrofolate <=> Dihydrolipoylprotein + 5,10-Methylenetetrahydrofolate + Ammonia (R04125, EC 2.1.2.10). Catalysed by glycine cleavage system T protein (aminomethyltransferase): gcvT (ANA_C12416).
Step 3: Dihydrolipoylprotein <=> Lipoylprotein. Dihydrolipoylprotein + NAD+ <=> Lipoylprotein + NADH + H+ (R03815, EC 1.8.1.4). Catalysed by dihydrolipoyl dehydrogenase: lpdA (ANA_C12570).
Step 4: From the substrate of step 2: Glycine + Tetrahydrofolate <=> Ammonia + 5,10-Methylenetetrahydrofolate. Glycine + Tetrahydrofolate + NAD+ <=> 5,10-Methylenetetrahydrofolate + Ammonia + CO2 + NADH + H+ (R01221, EC 1.4.1.27). Catalysed by glycine cleavage system P protein (glycine dehydrogenase): gcvP; dihydrolipoyl dehydrogenase: lpdA; glycine cleavage system T protein (aminomethyltransferase): gcvT; glycine cleavage system H protein: gcvH (ANA_C12417).

Leucine biosynthesis, 2-oxoisovalerate => 2-oxoisocaproate (module M00432, complete in this genome)
Step 1: 3-Methyl-2-oxobutanoic acid + Acetyl-CoA <=> alpha-Isopropylmalate. alpha-Isopropylmalate + CoA <=> Acetyl-CoA + 3-Methyl-2-oxobutanoic acid + H2O (R01213, EC 2.3.3.13). Catalysed by 2-isopropylmalate synthase: leuA (ANA_C11773), ANA_C20318.
Step 2: alpha-Isopropylmalate => (2R,3S)-3-Isopropylmalate. alpha-Isopropylmalate <=> 2-Isopropylmaleate + H2O (R03968, EC 4.2.1.33). Catalysed by 3-isopropylmalate/(R)-2-methylmalate dehydratase large subunit: leuC (ANA_C12115); 3-isopropylmalate/(R)-2-methylmalate dehydratase small subunit: leuD (ANA_C12114). Then: (2R,3S)-3-Isopropylmalate <=> 2-Isopropylmaleate + H2O (R04001, EC 4.2.1.33). Catalysed by 3-isopropylmalate/(R)-2-methylmalate dehydratase large subunit: leuC; 3-isopropylmalate/(R)-2-methylmalate dehydratase small subunit: leuD.
Step 3: (2R,3S)-3-Isopropylmalate <=> 4-Methyl-2-oxopentanoate. (2R,3S)-3-Isopropylmalate + NAD+ <=> (2S)-2-Isopropyl-3-oxosuccinate + NADH + H+ (R04426, EC 1.1.1.85). Catalysed by 3-isopropylmalate dehydrogenase: ANA_C11594. Then: 4-Methyl-2-oxopentanoate + CO2 <=> (2S)-2-Isopropyl-3-oxosuccinate (R01652). Non-enzymatic.

Pyruvate oxidation, pyruvate => acetyl-CoA (module M00307, complete in this genome)
Step 1: Pyruvate + Thiamin diphosphate => 2-(alpha-Hydroxyethyl)thiamine diphosphate. Pyruvate + Thiamin diphosphate <=> 2-(alpha-Hydroxyethyl)thiamine diphosphate + CO2 (R00014, EC 1.2.4.1, 2.2.1.6). Catalysed by pyruvate dehydrogenase E1 component subunit alpha: ANA_C20155; pyruvate dehydrogenase E1 component subunit beta: tkt (ANA_C20552); acetolactate synthase I/II/III large subunit: ANA_C12965, ANA_C13226; acetolactate synthase I/III small subunit: ANA_C20278.
Step 2: 2-(alpha-Hydroxyethyl)thiamine diphosphate + Enzyme N6-(lipoyl)lysine <=> [Dihydrolipoyllysine-residue acetyltransferase] S-acetyldihydrolipoyllysine + Thiamin diphosphate (R03270, EC 1.2.4.1). Catalysed by pyruvate dehydrogenase E1 component subunit alpha: ANA_C20155; pyruvate dehydrogenase E1 component subunit beta: tkt.
Step 3: [Dihydrolipoyllysine-residue acetyltransferase] S-acetyldihydrolipoyllysine => Acetyl-CoA + Enzyme N6-(dihydrolipoyl)lysine. Acetyl-CoA + Enzyme N6-(dihydrolipoyl)lysine <=> CoA + [Dihydrolipoyllysine-residue acetyltransferase] S-acetyldihydrolipoyllysine (R02569, EC 2.3.1.12). Catalysed by pyruvate dehydrogenase E2 component (dihydrolipoyllysine-residue acetyltransferase): ANA_C20360.
  Alternative to steps 1-3: Pyruvate <=> Acetyl-CoA. Pyruvate + CoA + NAD+ <=> Acetyl-CoA + CO2 + NADH + H+ (R00209, EC 1.2.1.104). Catalysed by pyruvate dehydrogenase E1 component subunit alpha: ANA_C20155; pyruvate dehydrogenase E1 component subunit beta: tkt; dihydrolipoyl dehydrogenase: lpdA; pyruvate dehydrogenase E2 component (dihydrolipoyllysine-residue acetyltransferase): ANA_C20360. Alternatively: 2 Reduced ferredoxin + Acetyl-CoA + CO2 + 2 H+ <=> 2 Oxidized ferredoxin + Pyruvate + CoA (R01196, EC 1.2.7.1). Catalysed by pyruvate-ferredoxin/flavodoxin oxidoreductase: nifJ (ANA_C11949), nifJ (ANA_C13770). Alternatively: Pyruvate + CoA + Oxidized flavodoxin <=> Acetyl-CoA + CO2 + Reduced flavodoxin (R10866, EC 1.2.8.1). Catalysed by pyruvate-ferredoxin/flavodoxin oxidoreductase: nifJ.
Step 4: Enzyme N6-(dihydrolipoyl)lysine <=> Enzyme N6-(lipoyl)lysine. Enzyme N6-(dihydrolipoyl)lysine + NAD+ <=> Enzyme N6-(lipoyl)lysine + NADH + H+ (R07618, EC 1.8.1.4). Catalysed by dihydrolipoyl dehydrogenase: lpdA.

dTDP-L-Rha biosynthesis, Glc-1P => dTDP-L-Rha (module M00793, complete in this genome)
Step 1: D-Glucose 1-phosphate <=> dTDP-glucose. dTTP + D-Glucose 1-phosphate <=> Diphosphate + dTDP-glucose (R02328, EC 2.7.7.24). Catalysed by glucose-1-phosphate thymidylyltransferase: rmlA (ANA_C12537).
Step 2: dTDP-glucose <=> dTDP-4-oxo-6-deoxy-D-glucose. dTDP-glucose <=> dTDP-4-oxo-6-deoxy-D-glucose + H2O (R06513, EC 4.2.1.46). Catalysed by dTDP-glucose 4,6-dehydratase: ANA_C13178.
Step 3: dTDP-4-oxo-6-deoxy-D-glucose <=> dTDP-4-dehydro-beta-L-rhamnose (R06514, EC 5.1.3.13). Catalysed by dTDP-4-dehydrorhamnose 3,5-epimerase: rmlC (ANA_C10029), ANA_C12539.
Step 4: dTDP-4-dehydro-beta-L-rhamnose <=> dTDP-L-rhamnose. dTDP-L-rhamnose + NADP+ <=> dTDP-4-dehydro-beta-L-rhamnose + NADPH + H+ (R02777, EC 1.1.1.133). Catalysed by dTDP-4-dehydrorhamnose reductase: rfbD (ANA_C12488), ANA_C12538, rmlD (ANA_C13413).

Glycogen biosynthesis, glucose-1P => glycogen/starch (module M00854, complete in this genome)
Step 1: D-Glucose 1-phosphate <=> UDP-glucose. Reaction R00289.
Step 2: UDP-glucose <=> Amylose. UDP-glucose + Amylose <=> UDP + Amylose (R00292, EC 2.4.1.11). Catalysed by glycogen synthase: ANA_C13168.
Step 3: From the substrate of step 1: D-Glucose 1-phosphate <=> ADP-glucose. ATP + D-Glucose 1-phosphate <=> Diphosphate + ADP-glucose (R00948, EC 2.7.7.27). Catalysed by glucose-1-phosphate adenylyltransferase: glgC (ANA_C10935).
Step 4: ADP-glucose <=> Amylose. ADP-glucose + Amylose <=> ADP + Amylose (R02421, EC 2.4.1.21). Catalysed by starch synthase: glgA (ANA_C10975).
Step 5: Amylose <=> Starch (R02110, EC 2.4.1.18). Catalysed by 1,4-alpha-glucan branching enzyme: glgB (ANA_C12677); 1,4-alpha-glucan branching enzyme: ANA_C13190.

Lipoic acid biosynthesis, plants and bacteria, octanoyl-ACP => dihydrolipoyl-E2/H (module M00881, complete in this genome)
Step 1: Octanoyl-[acp] <=> [Lipoyl-carrier protein E2]-N6-octanoyl-L-lysine. Octanoyl-[acp] + Lipoyl-carrier protein E2 <=> [Lipoyl-carrier protein E2]-N6-octanoyl-L-lysine + Acyl-carrier protein (R12427, EC 2.3.1.181). Catalysed by lipoyl(octanoyl) transferase: lipB (ANA_C12658).
Step 2: [Lipoyl-carrier protein E2]-N6-octanoyl-L-lysine <=> Enzyme N6-(dihydrolipoyl)lysine. [Lipoyl-carrier protein E2]-N6-octanoyl-L-lysine + [Fe-S] cluster scaffold protein carrying a [4Fe-4S]2+ cluster + 2 S-Adenosyl-L-methionine + 2 Reduced [2Fe-2S] ferredoxin + 8 H+ <=> Enzyme N6-(dihydrolipoyl)lysine + [Fe-S] cluster scaffold protein + 2 Hydrogen sulfide + 4 Fe2+ + 2 L-Methionine + 2 5'-Deoxyadenosine + 2 Oxidized [2Fe-2S] ferredoxin (R12423, EC 2.8.1.8). Catalysed by lipoyl synthase: lipA (ANA_C12373), lipA (ANA_C13643).
Step 3: From the substrate of step 1: Octanoyl-[acp] <=> [Glycine cleavage system H]-N6-octanoyl-L-lysine. Octanoyl-[acp] + Glycine cleavage system H <=> [Glycine cleavage system H]-N6-octanoyl-L-lysine + Acyl-carrier protein (R12428, EC 2.3.1.181). Catalysed by lipoyl(octanoyl) transferase: lipB.
Step 4: [Glycine cleavage system H]-N6-octanoyl-L-lysine <=> Dihydrolipoylprotein. [Glycine cleavage system H]-N6-octanoyl-L-lysine + [Fe-S] cluster scaffold protein carrying a [4Fe-4S]2+ cluster + 2 S-Adenosyl-L-methionine + 2 Reduced [2Fe-2S] ferredoxin + 8 H+ <=> Dihydrolipoylprotein + [Fe-S] cluster scaffold protein + 2 Hydrogen sulfide + 4 Fe2+ + 2 L-Methionine + 2 5'-Deoxyadenosine + 2 Oxidized [2Fe-2S] ferredoxin (R12424, EC 2.8.1.8). Catalysed by lipoyl synthase: lipA.

C10-C20 isoprenoid biosynthesis, bacteria (module M00364, complete in this genome)
Step 1: Dimethylallyl diphosphate + Isopentenyl diphosphate <=> Geranyl diphosphate. Dimethylallyl diphosphate + Isopentenyl diphosphate <=> Diphosphate + Geranyl diphosphate (R01658, EC 2.5.1.1). Catalysed by geranylgeranyl diphosphate synthase, type II: ispA (ANA_C11221).
Step 2: Geranyl diphosphate + Isopentenyl diphosphate <=> trans,trans-Farnesyl diphosphate. Geranyl diphosphate + Isopentenyl diphosphate <=> Diphosphate + trans,trans-Farnesyl diphosphate (R02003, EC 2.5.1.10). Catalysed by geranylgeranyl diphosphate synthase, type II: ispA.
Step 3: trans,trans-Farnesyl diphosphate + Isopentenyl diphosphate <=> Geranylgeranyl diphosphate. trans,trans-Farnesyl diphosphate + Isopentenyl diphosphate <=> Diphosphate + Geranylgeranyl diphosphate (R02061, EC 2.5.1.29). Catalysed by geranylgeranyl diphosphate synthase, type II: ispA.

Proline biosynthesis, glutamate => proline (module M00015, complete in this genome)
Step 1: L-Glutamate <=> L-Glutamyl 5-phosphate. ATP + L-Glutamate <=> ADP + L-Glutamyl 5-phosphate (R00239, EC 2.7.2.11). Catalysed by glutamate 5-kinase: proB (ANA_C10496).
Step 2: L-Glutamyl 5-phosphate <=> L-Glutamate 5-semialdehyde. L-Glutamate 5-semialdehyde + Orthophosphate + NADP+ <=> L-Glutamyl 5-phosphate + NADPH + H+ (R03313, EC 1.2.1.41). Catalysed by glutamate-5-semialdehyde dehydrogenase: proA (ANA_C11275), proA (ANA_C12893).
Step 3: L-Glutamate 5-semialdehyde <=> (S)-1-Pyrroline-5-carboxylate. L-Glutamate 5-semialdehyde <=> (S)-1-Pyrroline-5-carboxylate + H2O (R03314). Non-enzymatic.
Step 4: (S)-1-Pyrroline-5-carboxylate <=> L-Proline. L-Proline + NADP+ <=> (S)-1-Pyrroline-5-carboxylate + NADPH + H+ (R01251, EC 1.5.1.2). Catalysed by pyrroline-5-carboxylate reductase: proC (ANA_C10631).

Acylglycerol degradation (module M00098, complete in this genome)
Step 1: Triacylglycerol <=> 1,2-Diacyl-sn-glycerol. Triacylglycerol + H2O <=> 1,2-Diacyl-sn-glycerol + Fatty acid (R02250, EC 3.1.1.3). Catalysed by triacylglycerol lipase: ANA_C10868, ANA_C12315.
Step 2: 1,2-Diacyl-sn-glycerol <=> 1-Acylglycerol. 1,2-Diacyl-sn-glycerol + H2O <=> 1-Acylglycerol + Fatty acid (R02687, EC 3.1.1.3). Catalysed by triacylglycerol lipase: ANA_C10868, ANA_C12315.
Step 3: 1-Acylglycerol <=> Glycerol. 1-Acylglycerol + H2O <=> Glycerol + Fatty acid (R01351, EC 3.1.1.23). Catalysed by acylglycerol lipase: ANA_C11549.

Cysteine biosynthesis, serine => cysteine (module M00021, complete in this genome)
Step 1: L-Serine <=> O-Acetyl-L-serine. L-Serine + Acetyl-CoA <=> O-Acetyl-L-serine + CoA (R00586, EC 2.3.1.30). Catalysed by serine O-acetyltransferase: cysE (ANA_C10901), cysE (ANA_C12695).
Step 2: O-Acetyl-L-serine + Hydrogen sulfide <=> L-Cysteine. O-Acetyl-L-serine + Hydrogen sulfide <=> L-Cysteine + Acetate (R00897, EC 2.5.1.47). Catalysed by cysteine synthase: cysK (ANA_C11450), ANA_C12362, cysK (ANA_C13261), cysK (ANA_C20309).

Assimilatory nitrate reduction, nitrate => ammonia (module M00531, complete in this genome)
Step 1: Nitrate <=> Nitrite. Nitrite + H2O + 2 Oxidized ferredoxin <=> Nitrate + 2 Reduced ferredoxin (R00791, EC 1.7.7.2). Catalysed by ferredoxin-nitrate reductase: narB (ANA_C13775).
Step 2: Nitrite <=> Ammonia. Ammonia + 2 H2O + 6 Oxidized ferredoxin <=> Nitrite + 6 Reduced ferredoxin + 6 H+ (R00790, EC 1.7.7.1). Catalysed by ferredoxin-nitrite reductase: nirA (ANA_C13777), cobG (ANA_C20545).

Proline degradation, proline => glutamate (module M00970, complete in this genome)
Step 1: L-Proline <=> (S)-1-Pyrroline-5-carboxylate. L-Proline + Quinone <=> (S)-1-Pyrroline-5-carboxylate + Hydroquinone (R01253, EC 1.5.5.2). Catalysed by RHH-type transcriptional regulator, proline utilization regulon repressor / proline dehydrogenase / delta 1-pyrroline-5-carboxylate dehydrogenase: ANA_C12815.
Step 2: (S)-1-Pyrroline-5-carboxylate <=> L-Glutamate 5-semialdehyde. L-Glutamate 5-semialdehyde <=> (S)-1-Pyrroline-5-carboxylate + H2O (R03314). Non-enzymatic.
